# Cardiolipin Biosynthesis CL(20:4(5Z,8Z,11Z,14Z)/18:4(6Z,9Z,12Z,15Z)/22:5(7Z,10Z,13Z,16Z,19Z)/22:6(4Z,7Z,10Z,13Z,16Z,19Z)) (SMP0244436)

Organism: Homo sapiens
Category: Metabolite Pathway / Metabolic

## Description
Cardiolipin (CL) is an important component of the inner mitochondrial membrane where it constitutes about 20% of the total lipid composition. It is essential for the optimal function of numerous enzymes that are involved in mitochondrial energy metabolism (Wikipedia). Cardiolipin biosynthesis occurs mainly in the mitochondria, but there also exists an alternative synthesis route for CDP-diacylglycerol that takes place in the endoplasmic reticulum. This second route may supplement this pathway. All membrane-localized enzymes are coloured dark green in the image. First, dihydroxyacetone phosphate (or glycerone phosphate) from glycolysis is used by the cytosolic enzyme glycerol-3-phosphate dehydrogenase [NAD(+)] to synthesize sn-glycerol 3-phosphate. Second, the mitochondrial outer membrane enzyme glycerol-3-phosphate acyltransferase esterifies an acyl-group to the sn-1 position of sn-glycerol 3-phosphate to form 1-acyl-sn-glycerol 3-phosphate (lysophosphatidic acid or LPA). Third, the enzyme 1-acyl-sn-glycerol-3-phosphate acyltransferase converts LPA into phosphatidic acid (PA or 1,2-diacyl-sn-glycerol 3-phosphate) by esterifying an acyl-group to the sn-2 position of the glycerol backbone. PA is then transferred to the inner mitochondrial membrane to continue cardiolipin synthesis. Fourth, magnesium-dependent phosphatidate cytidylyltransferase catalyzes the conversion of PA into CDP-diacylglycerol. Fifth, CDP-diacylglycerol--glycerol-3-phosphate 3-phosphatidyltransferase synthesizes phosphatidylglycerophosphate (PGP). Sixth, phosphatidylglycerophosphatase and protein-tyrosine phosphatase dephosphorylates PGP to form phosphatidylglycerol (PG). Last, cardiolipin synthase catalyzes the synthesis of cardiolipin by transferring a phosphatidyl group from a second CDP-diacylglycerol to PG. It requires a divalent metal cation cofactor.

## Reactions among these elements
1. Dihydroxyacetone phosphate + NADH => Glycerol 3-phosphate + NAD; catalyst: Glycerol-3-phosphate dehydrogenase [NAD(+)], cytoplasmic (GPD1)
2. Arachidonyl-CoA + Glycerol 3-phosphate => Coenzyme A + LysoPA(20:4(5Z,8Z,11Z,14Z)/0:0); catalyst: Glycerol-3-phosphate acyltransferase (GPAM)

## Proteins
Glycerol-3-phosphate dehydrogenase [NAD(+)], cytoplasmic (GPD1, P21695); 1-Acyl-sn-glycerol-3-phosphate acyltransferase epsilon (AGPAT5, Q9NUQ2); Phosphatidate cytidylyltransferase 2 (CDS2, O95674); CDP-diacylglycerol--glycerol-3-phosphate 3-phosphatidyltransferase, mitochondrial (PGS1, Q32NB8); Phosphatidylglycerophosphatase and protein-tyrosine phosphatase 1 (PTPMT1, Q8WUK0); Cardiolipin synthase (CRLS1, Q9UJA2); Glycerol-3-phosphate acyltransferase

## Genes in the diagram
GPAM

## Metabolites
Arachidonyl-CoA; CDP-DG(22:5(7Z,10Z,13Z,16Z,19Z)/22:6(4Z,7Z,10Z,13Z,16Z,19Z)); Coenzyme A; Cytidine monophosphate; Cytidine triphosphate; Dihydroxyacetone phosphate; Glycerol 3-phosphate; Hydrogen Ion; LysoPA(20:4(5Z,8Z,11Z,14Z)/0:0); NAD; NADH; PA(20:4(5Z,8Z,11Z,14Z)/18:4(6Z,9Z,12Z,15Z)); PG(16:0/16:0); Phosphate; Pyrophosphate; Stearidonoyl-CoA; Water

## References
PMID 16678169, PMID 21173190, PMID 22409430, PMID 16460752, PMID 24549054, PMID 7772607, PMID 14702039, PMID 17974005